One subsystem of C3M06 (sirno/niche_expansion_data), a genome-scale metabolic model of an organism or community that the file does not name: 4 reactions and 2 genes.
The model file names no subsystems; reactions are grouped by the subsystem or pathway that their identifiers have in BiGG, VMH, KEGG or MetaCyc, so a group may be only a fragment of its pathway.

- 3 H+ [cytosol] + Menaquinone 8 [cytosol] + Formate [periplasm] => Menaquinol 8 [cytosol] + CO2 [periplasm] + 2 H+ [periplasm]. Formate Dehydrogenase (menaquinone-8) (periplasm) 2 protons (EC 1.2.2.1), encoded by SEED_fig_6666666_289278_peg_4022.
- 2 Fe3+ [extracellular space] + Ubiquinol [cytosol] => 2 Fe2+ [extracellular space] + 2 H+ [extracellular space] + Ubiquinone [cytosol]. Quinon:iron(III) oxidoreductase, no gene assigned.
- 2 H2 + NADP+ + Ferredoxin (oxidized form 4:2) <=> 3 H+ + NADPH + Ferredoxin (reduced form 4:2) in the cytosol. Ferredoxin NADPH linked hydrogenase, no gene assigned.
- H+ [cytosol] + Ferricytochrome c [cytosol] + Periplasmic cytochromes c type - reduced [periplasm] => H+ [periplasm] + Ferrocytochrome C [cytosol] + Periplasmic cytochromes c type oxidized [periplasm]. Periplasmic Cytochromes Intracellular cytochrome electron transfer (proton coupled, 1 H+ in), encoded by SEED_fig_6666666_289278_peg_1800.

Genes: SEED_fig_6666666_289278_peg_4022, SEED_fig_6666666_289278_peg_1800

Subsystem: Energy Metabolism